One subsystem of ATLASmodel_new (apachecolab/GEM-Generation-Pipeline), a genome-scale metabolic model of an organism or community that the file does not name: 8 reactions.
The model file names no subsystems; reactions are grouped by the subsystem or pathway that their identifiers have in BiGG, VMH, KEGG or MetaCyc, so a group may be only a fragment of its pathway.

- Oxygen + 3,4-Dihydroxy-9,10-secoandrosta-1,3,5(10)-triene-9,17-dione ⇌ 3-Hydroxy-5,9,17-trioxo-4,5,9,10-disecoandrosta-1(10),2-dien-4-oate. R10942, no gene assigned.
- 2-Hydroxy-cis-hex-2,4-dienoate + 3-[(3aS,4S,7aS)-7a-Methyl-1,5-dioxo-octahydro-1H-inden-4-yl]propanoate ⇌ H2O + 3-Hydroxy-5,9,17-trioxo-4,5,9,10-disecoandrosta-1(10),2-dien-4-oate. R131050, no gene assigned.
- 5-Androstene-3,17-dione ⇌ Androstenedione. R133468, no gene assigned.
- NADH|DPNH|Reducednicotinamide adenine dinucleotide| + H+ + 5-Androstene-3,17-dione ⇌ NAD+|NAD|Nicotinamideadenine dinucleotide|DPN|Diphosphopyridinenucleotide|Nadide| + Dehydroepiandrosterone. R330, no gene assigned.
- NADH|DPNH|Reducednicotinamide adenine dinucleotide| + H+ + Cholest-4-en-3-one ⇌ NAD+|NAD|Nicotinamideadenine dinucleotide|DPN|Diphosphopyridinenucleotide|Nadide| + Cholesterol. R1445, no gene assigned.
- NADH|DPNH|Reducednicotinamide adenine dinucleotide| + Oxygen + H+ + Androsta-1,4-diene-3,17-dione ⇌ H2O + NAD+|NAD|Nicotinamideadenine dinucleotide|DPN|Diphosphopyridinenucleotide|Nadide| + 9alpha-Hydroxyandrosta-1,4-diene-3,17-dione. R16156, no gene assigned.
- NADH|DPNH|Reducednicotinamide adenine dinucleotide| + Oxygen + H+ + Cholest-4-en-3-one ⇌ H2O + NAD+|NAD|Nicotinamideadenine dinucleotide|DPN|Diphosphopyridinenucleotide|Nadide| + 26-Hydroxycholest-4-en-3-one. R16641, no gene assigned.
- NAD+|NAD|Nicotinamideadenine dinucleotide|DPN|Diphosphopyridinenucleotide|Nadide| + Epiandrosterone ⇌ NADH|DPNH|Reducednicotinamide adenine dinucleotide| + H+ + 5alpha-Androstane-3,17-dione. R137440, no gene assigned.

Subsystem: Steroid degradation